pyruvate fermentation to (R)-acetoin I in an organism or community that the file does not name
Subsystem of GCA_001025215.1 (dienerlab/2026_strain_course), a genome-scale metabolic model of an organism or community that the file does not name. It holds 10 reactions and 2 genes.

1. Acetoin:NAD+ oxidoreductase, EC 1.1.1.303
   NAD + ACTN <-> H+ + NADH + DTYL  (cytosol)
   Genes: AP012330_1_691

2. (R)-Acetoin:NAD+ oxidoreductase, EC 1.1.1.303
   NADP + ACTN <-> H+ + NADPH + DTYL  (cytosol)
   Genes: AP012330_1_691

3. (R)-Acetoin:NAD+ oxidoreductase, EC 1.1.1.303
   NAD + (-)-acetoin <-> H+ + NADH + DTYL  (cytosol)
   Genes: AP012330_1_691

4. pyruvate:pyruvate acetaldehydetransferase (decarboxylating), EC 2.2.1.6
   H+ + 2 Pyruvate -> CO2 + ALCTT  (cytosol)
   Genes: AP012330_1_219

5. 2-Acetolactate pyruvate-lyase (carboxylating), EC 2.2.1.6
   ALCTT + TPP <-> Pyruvate + 2-Hydroxyethyl-ThPP  (cytosol)
   Genes: AP012330_1_219

6. pyruvate:thiamin diphosphate acetaldehydetransferase (decarboxylating), EC 2.2.1.6
   H+ + Pyruvate + TPP -> CO2 + 2-Hydroxyethyl-ThPP  (cytosol)
   Genes: AP012330_1_219

7. (S)-2-Aceto-2-hydroxybutanoate pyruvate-lyase (carboxylating), EC 2.2.1.6
   2-Hydroxyethyl-ThPP + 2-Oxobutyrate <-> TPP + 2-Aceto-2-hydroxybutanoate  (cytosol)
   Genes: AP012330_1_219

8. (S)-2-Acetolactate pyruvate-lyase (carboxylating), EC 2.2.1.6
   TPP + (2S)-2-hydroxy-2-methyl-3-oxobutanoate <-> Pyruvate + 2-Hydroxyethyl-ThPP  (cytosol)
   Genes: AP012330_1_219

9. pyruvate:2-oxobutanoate acetaldehydetransferase (decarboxylating), EC 2.2.1.6
   H+ + Pyruvate + 2-Oxobutyrate -> CO2 + 2-Aceto-2-hydroxybutanoate  (cytosol)
   Genes: AP012330_1_219

10. pyruvate:pyruvate acetaldehydetransferase (decarboxylating), EC 2.2.1.6
   H+ + 2 Pyruvate -> CO2 + (2S)-2-hydroxy-2-methyl-3-oxobutanoate  (cytosol)
   Genes: AP012330_1_219

Genes: AP012330_1_219, AP012330_1_691